One subsystem of 1262777.0 (lanl/friendlyNets), a genome-scale metabolic model of Clostridium sp. CAG:167: 85 reactions and 50 genes.
The model file names no subsystems; reactions are grouped by the subsystem or pathway that their identifiers have in BiGG, VMH, KEGG or MetaCyc, so a group may be only a fragment of its pathway.

1. L-methionine R-oxide transport via ABC system
   L-methionine R-oxide [extracellular space] + H2O [cytosol] + ATP [cytosol] -> L-methionine R-oxide [cytosol] + ADP [cytosol] + Phosphate [cytosol] + H+ [cytosol]
   Genes: CCZ91250.1 and CCZ91249.1

2. Lead (Pb+2) ABC transporter
   Pb [cytosol] + H2O [cytosol] + ATP [cytosol] -> Pb [extracellular space] + ADP [cytosol] + Phosphate [cytosol] + H+ [cytosol]
   Genes: CCZ91142.1 or CCZ90776.1 or CCZ91184.1 or CCZ90650.1 or CCZ90876.1

3. oligopeptide-transporting ATPase, EC 3.6.3.23, 3.A.1.5.-
   L-alanylglycine [extracellular space] + H2O [cytosol] + ATP [cytosol] -> L-alanylglycine [cytosol] + ADP [cytosol] + Phosphate [cytosol] + H+ [cytosol]
   Genes: CCZ91601.1

4. Dipeptide transport via ABC system (ala-thr), EC 3.A.1.5.-
   ala-L-Thr-L [extracellular space] + H2O [cytosol] + ATP [cytosol] -> ala-L-Thr-L [cytosol] + ADP [cytosol] + Phosphate [cytosol] + H+ [cytosol]
   Genes: CCZ91601.1

5. Dipeptide transport via ABC system (ala-glu), EC 3.A.1.5.-
   ala-L-glu-L [extracellular space] + H2O [cytosol] + ATP [cytosol] -> ala-L-glu-L [cytosol] + ADP [cytosol] + Phosphate [cytosol] + H+ [cytosol]
   Genes: CCZ91601.1

6. salicin transport via PEP:Pyr PTS
   Salicin [extracellular space] + Phosphoenolpyruvate [cytosol] <-> Salicin-6P [cytosol] + Pyruvate [cytosol]
   Genes: CCZ91120.1

7. D-glucosamine transport via PEP:Pyr PTS
   GLUM [extracellular space] + Phosphoenolpyruvate [cytosol] <-> D-Glucosamine phosphate [cytosol] + Pyruvate [cytosol]
   Genes: CCZ91120.1

8. D-fructose transport via PEP:Pyr PTS
   D-Fructose [extracellular space] + Phosphoenolpyruvate [cytosol] <-> D-fructose-1-phosphate [cytosol] + Pyruvate [cytosol]
   Genes: CCZ91122.1 or CCZ91120.1 or CCZ91122.1 or CCZ91122.1

9. mannitol transport via PEP:Pyr PTS
   D-Mannitol [extracellular space] + Phosphoenolpyruvate [cytosol] <-> D-mannitol-1-phosphate [cytosol] + Pyruvate [cytosol]
   Genes: CCZ91120.1

10. maltose transport via PEP:Pyr PTS
   Maltose [extracellular space] + Phosphoenolpyruvate [cytosol] <-> maltose-6-phosphate [cytosol] + Pyruvate [cytosol]
   Genes: CCZ91120.1

11. sucrose transport via PEP:Pyr PTS
   Sucrose [extracellular space] + Phosphoenolpyruvate [cytosol] <-> 6-Phosphosucrose [cytosol] + Pyruvate [cytosol]
   Genes: CCZ91120.1

12. Galactitol transport via PEP:Pyr PTS
   Dulcose [extracellular space] + Phosphoenolpyruvate [cytosol] <-> Galactitol 1-phosphate [cytosol] + Pyruvate [cytosol]
   Genes: CCZ91120.1

13. N-Acetyl-D-glucosamine transport via PEP:Pyr PTS
   N-Acetyl-D-glucosamine [extracellular space] + Phosphoenolpyruvate [cytosol] <-> N-Acetyl-D-glucosamine 6-phosphate [cytosol] + Pyruvate [cytosol]
   Genes: CCZ91120.1

14. arbutin transport via PEP:Pyr PTS
   Ursin [extracellular space] + Phosphoenolpyruvate [cytosol] <-> Arbutin-6P [cytosol] + Pyruvate [cytosol]
   Genes: CCZ91120.1

15. D-sorbitol transport via PEP:Pyr PTS (periplasm)
   Sorbitol [extracellular space] + Phosphoenolpyruvate [cytosol] <-> Sorbitol 6-phosphate [cytosol] + Pyruvate [cytosol]
   Genes: CCZ91120.1

16. D-mannose transport via PEP:Pyr PTS
   D-Mannose [extracellular space] + Phosphoenolpyruvate [cytosol] <-> D-mannose-6-phosphate [cytosol] + Pyruvate [cytosol]
   Genes: CCZ91120.1

17. D-glucose transport via PEP:Pyr PTS
   D-Glucose [extracellular space] + Phosphoenolpyruvate [cytosol] <-> D-glucose-6-phosphate [cytosol] + Pyruvate [cytosol]
   Genes: CCZ91120.1 or CCZ91756.1 or CCZ91121.1

18. trehalose transport via PEP:Pyr PTS
   TRHL [extracellular space] + Phosphoenolpyruvate [cytosol] <-> Trehalose 6-phosphate [cytosol] + Pyruvate [cytosol]
   Genes: CCZ91120.1

19. Na+/Proline-L symporter
   L-Proline [extracellular space] + Na+ [extracellular space] <-> L-Proline [cytosol] + Na+ [cytosol]
   Genes: CCZ90428.1 or CCZ90035.1

20. Cadmium-translocating P-type ATPase, EC 3.6.3.3, 3.6.3.46, 3.A.3.-.-
   Cd2+ [cytosol] + H2O [cytosol] + ATP [cytosol] -> Cd2+ [extracellular space] + ADP [cytosol] + Phosphate [cytosol] + H+ [cytosol]
   Genes: CCZ91142.1 or CCZ90776.1 or CCZ91184.1 or CCZ90650.1 or CCZ90876.1

21. Branched chain amino acid:H+ symporter (Leucine)
   H+ [extracellular space] + L-Leucine [extracellular space] <-> L-Leucine [cytosol] + H+ [cytosol]
   Genes: CCZ90236.1

22. oligopeptide-transporting ATPase, EC 3.6.3.23, 3.A.1.5.-
   Cys-Gly [extracellular space] + H2O [cytosol] + ATP [cytosol] -> Cys-Gly [cytosol] + ADP [cytosol] + Phosphate [cytosol] + H+ [cytosol]
   Genes: CCZ91601.1

23. Ammonia transport via diffusion
   NH3 [extracellular space] <-> NH3 [cytosol]
   Genes: CCZ91506.1 or CCZ91443.1 or CCZ91596.1

24. potassium irreversible transport via proton symporter, EC 2.A.37.-.-
   K+ [extracellular space] + H+ [extracellular space] <-> K+ [cytosol] + H+ [cytosol]
   Genes: CCZ91083.1 or CCZ91082.1

25. oligopeptide-transporting ATPase, EC 3.6.3.23, 3.A.1.5.-
   Gly-Met [extracellular space] + H2O [cytosol] + ATP [cytosol] -> Gly-Met [cytosol] + ADP [cytosol] + Phosphate [cytosol] + H+ [cytosol]
   Genes: CCZ91601.1

26. phosphate-transporting ATPase, EC 3.6.3.27, 3.A.1.7.-, 7.3.2.1
   Phosphate [extracellular space] + H2O [cytosol] + ATP [cytosol] -> ADP [cytosol] + 2 Phosphate [cytosol] + H+ [cytosol]
   Genes: CCZ90240.1 or CCZ90237.1 or CCZ91892.1 or CCZ90215.1 or CCZ90238.1 or CCZ91891.1 or CCZ90239.1 or CCZ91890.1 or CCZ91889.1

27. nonpolar-amino-acid-transporting ATPase, EC 3.6.3.22
   L-Methionine [extracellular space] + H2O [cytosol] + ATP [cytosol] -> L-Methionine [cytosol] + ADP [cytosol] + Phosphate [cytosol] + H+ [cytosol]
   Genes: CCZ91251.1 or (CCZ91250.1 and CCZ91249.1)

28. oligopeptide-transporting ATPase, EC 3.6.3.23, 3.A.1.5.-
   ala-L-asp-L [extracellular space] + H2O [cytosol] + ATP [cytosol] -> ala-L-asp-L [cytosol] + ADP [cytosol] + Phosphate [cytosol] + H+ [cytosol]
   Genes: CCZ91601.1

29. Branched chain amino acid:H+ symporter (Isoleucine)
   L-Isoleucine [extracellular space] + H+ [extracellular space] <-> H+ [cytosol] + L-Isoleucine [cytosol]
   Genes: CCZ90236.1

30. Gly-Phe ABC transporters, EC 3.A.1.5.-
   Gly-Phe [extracellular space] + H2O [cytosol] + ATP [cytosol] -> ADP [cytosol] + Phosphate [cytosol] + H+ [cytosol] + Gly-Phe [cytosol]
   Genes: CCZ91601.1

31. spermidine transport via ABC system, EC 3.6.3.31
   Spermidine [extracellular space] + H2O [cytosol] + ATP [cytosol] -> Spermidine [cytosol] + ADP [cytosol] + Phosphate [cytosol] + H+ [cytosol]
   Genes: (CCZ91445.1 and CCZ91446.1) or CCZ91345.1 or CCZ91447.1 or CCZ91347.1 or CCZ91346.1

32. D-methionine transport via ABC system, EC 7.4.2.j
   D-Methionine [extracellular space] + H2O [cytosol] + ATP [cytosol] -> D-Methionine [cytosol] + ADP [cytosol] + Phosphate [cytosol] + H+ [cytosol]
   Genes: CCZ91250.1 and CCZ91249.1

33. Gly-Cys ABC transporters, EC 3.A.1.5.-
   Gly-Cys [extracellular space] + H2O [cytosol] + ATP [cytosol] -> ADP [cytosol] + Phosphate [cytosol] + H+ [cytosol] + Gly-Cys [cytosol]
   Genes: CCZ91601.1

34. putrescine transport via ABC system, EC 3.6.3.31
   Putrescine [extracellular space] + H2O [cytosol] + ATP [cytosol] -> Putrescine [cytosol] + ADP [cytosol] + Phosphate [cytosol] + H+ [cytosol]
   Genes: (CCZ91445.1 and CCZ91446.1) or CCZ91345.1 or CCZ91447.1 or CCZ91347.1 or CCZ91346.1

35. Xanthine ion-coupled transport, EC 2.A.40.-.-
   XAN [extracellular space] + H+ [extracellular space] <-> XAN [cytosol] + H+ [cytosol]
   Genes: CCZ91230.1

36. oligopeptide-transporting ATPase, EC 3.6.3.23, 3.A.1.5.-
   Gly-Gln [extracellular space] + H2O [cytosol] + ATP [cytosol] -> ADP [cytosol] + Phosphate [cytosol] + H+ [cytosol] + Gly-Gln [cytosol]
   Genes: CCZ91601.1

37. L-arabinose transport via ABC system
   L-Arabinose [extracellular space] + H2O [cytosol] + ATP [cytosol] -> ADP [cytosol] + Phosphate [cytosol] + H+ [cytosol] + L-Arabinose [cytosol]
   Genes: CCZ90153.1

38. ATP phosphohydrolase (disaccharide-importing), EC 3.6.3.18
   Amylotriose [extracellular space] + H2O [cytosol] + ATP [cytosol] -> Amylotriose [cytosol] + ADP [cytosol] + Phosphate [cytosol] + H+ [cytosol]
   Genes: CCZ91763.1

39. iron (II) transport via diffusion (extracellular to periplasm)
   Fe2+ [cytosol] <-> Fe2+ [extracellular space]
   Genes: CCZ91325.1 or CCZ91423.1

40. Maltose-ABC transport, EC 3.6.3.18, 3.6.3.19, 3.A.1.1.-
   H2O [cytosol] + ATP [cytosol] + Maltose [extracellular space] -> ADP [cytosol] + Phosphate [cytosol] + H+ [cytosol] + Maltose [cytosol]
   Genes: CCZ90102.1 or CCZ91763.1 or CCZ90153.1 or CCZ90103.1 or CCZ90107.1

41. Gly-Try ABC transporters, EC 3.A.1.5.-
   Gly-Tyr [extracellular space] + H2O [cytosol] + ATP [cytosol] -> ADP [cytosol] + Phosphate [cytosol] + H+ [cytosol] + Gly-Tyr [cytosol]
   Genes: CCZ91601.1

42. Proton sodium antiport
   H+ [cytosol] + Na+ [extracellular space] <-> H+ [extracellular space] + Na+ [cytosol]
   Genes: CCZ91767.1

43. cobalt (Co+2) transport via diffusion (extracellular to periplasm)
   Co2+ [cytosol] <-> Co2+ [extracellular space]
   Genes: CCZ90187.1

44. L-methionine S-oxide transport via ABC system
   L-Methionine S-oxide [extracellular space] + H2O [cytosol] + ATP [cytosol] -> L-Methionine S-oxide [cytosol] + ADP [cytosol] + Phosphate [cytosol] + H+ [cytosol]
   Genes: CCZ91250.1 and CCZ91249.1

45. Mercury (Hg+2) ABC transporter (periplasm)
   Hg2+ [cytosol] + H2O [cytosol] + ATP [cytosol] -> Hg2+ [extracellular space] + ADP [cytosol] + Phosphate [cytosol] + H+ [cytosol]
   Genes: CCZ91142.1 or CCZ90776.1 or CCZ91184.1 or CCZ90650.1 or CCZ90876.1

46. oligopeptide-transporting ATPase, EC 3.6.3.23, 3.A.1.5.-
   Ala-Leu [extracellular space] + H2O [cytosol] + ATP [cytosol] -> ADP [cytosol] + Phosphate [cytosol] + H+ [cytosol] + Ala-Leu [cytosol]
   Genes: CCZ91601.1

47. oligopeptide-transporting ATPase, EC 3.6.3.23
   gly-asp-L [extracellular space] + H2O [cytosol] + ATP [cytosol] -> ADP [cytosol] + Phosphate [cytosol] + H+ [cytosol] + gly-asp-L [cytosol]
   Genes: CCZ91601.1

48. phosphate transport in/out via three Na+ symporter, EC 2.A.58.-.-
   Phosphate [extracellular space] + 3 Na+ [extracellular space] <-> Phosphate [cytosol] + 3 Na+ [cytosol]
   Genes: CCZ91788.1 or CCZ89930.1

49. Dipeptide transport via ABC system (gly-pro-L), EC 3.A.1.5.-
   gly-pro-L [extracellular space] + H2O [cytosol] + ATP [cytosol] -> ADP [cytosol] + Phosphate [cytosol] + H+ [cytosol] + gly-pro-L [cytosol]
   Genes: CCZ91601.1

50. sulfate transport in via proton symport, EC 2.A.53.-.-
   Sulfate [extracellular space] + H+ [extracellular space] <-> Sulfate [cytosol] + H+ [cytosol]
   Genes: CCZ90373.1

51. maltohexaose transport via ABC system (periplasm)
   Maltohexaose [extracellular space] + H2O [cytosol] + ATP [cytosol] -> ADP [cytosol] + Phosphate [cytosol] + H+ [cytosol] + Maltohexaose [cytosol]
   Genes: CCZ91763.1

52. Gly-Leu ABC transporters, EC 3.A.1.5.-
   Gly-Leu [extracellular space] + H2O [cytosol] + ATP [cytosol] -> ADP [cytosol] + Phosphate [cytosol] + H+ [cytosol] + Gly-Leu [cytosol]
   Genes: CCZ91601.1

53. Biotin ABC transporter
   BIOT [extracellular space] + H2O [cytosol] + ATP [cytosol] -> ADP [cytosol] + Phosphate [cytosol] + H+ [cytosol] + BIOT [cytosol]
   Genes: CCZ90817.1

54. Dipeptide transport via ABC system (gly-glu)
   gly-glu-L [extracellular space] + H2O [cytosol] + ATP [cytosol] -> ADP [cytosol] + Phosphate [cytosol] + H+ [cytosol] + gly-glu-L [cytosol]
   Genes: CCZ91601.1

55. L-valine transport in via proton symport
   L-Valine [extracellular space] + H+ [extracellular space] <-> H+ [cytosol] + L-Valine [cytosol]
   Genes: CCZ90236.1

56. oligopeptide-transporting ATPase, EC 3.6.3.23, 3.A.1.5.-
   Ala-Gln [extracellular space] + H2O [cytosol] + ATP [cytosol] -> ADP [cytosol] + Phosphate [cytosol] + H+ [cytosol] + Ala-Gln [cytosol]
   Genes: CCZ91601.1

57. Dipeptide transport via ABC system (met-ala), EC 3.A.1.5.-
   met-L-ala-L [extracellular space] + H2O [cytosol] + ATP [cytosol] -> ADP [cytosol] + Phosphate [cytosol] + H+ [cytosol] + met-L-ala-L [cytosol]
   Genes: CCZ91601.1

58. Dipeptide transport via ABC system (gly-asn), EC 3.A.1.5.-
   gly-asn-L [extracellular space] + H2O [cytosol] + ATP [cytosol] -> gly-asn-L [cytosol] + ADP [cytosol] + Phosphate [cytosol] + H+ [cytosol]
   Genes: CCZ91601.1

59. oligopeptide-transporting ATPase, EC 3.6.3.23, 3.A.1.5.-
   Ala-His [extracellular space] + H2O [cytosol] + ATP [cytosol] -> ADP [cytosol] + Phosphate [cytosol] + H+ [cytosol] + Ala-His [cytosol]
   Genes: CCZ91601.1

60. D-Glucose-ABC transport, EC 7.5.2.-
   H2O [cytosol] + ATP [cytosol] + D-Glucose [extracellular space] -> ADP [cytosol] + Phosphate [cytosol] + D-Glucose [cytosol] + H+ [cytosol]
   Genes: CCZ90153.1

61. H2Ot5
   H2O [cytosol] -> H2O [extracellular space]

62. ATP phosphohydrolase (ferric-ion-transporting), EC 3.6.3.30, 7.2.2.e
   fe3 [extracellular space] + H2O [cytosol] + ATP [cytosol] -> fe3 [cytosol] + ADP [cytosol] + Phosphate [cytosol] + H+ [cytosol]

63. O2 transport via diffusion
   O2 [extracellular space] <-> O2 [cytosol]

64. CO2 transporter via diffusion
   CO2 [extracellular space] <-> CO2 [cytosol]

65. CoA transporter
   CoA [extracellular space] -> CoA [cytosol]

66. calcium transport in/out via proton antiporter, EC 2.A.19.-.-
   Ca2+ [extracellular space] + H+ [cytosol] -> Ca2+ [cytosol] + H+ [extracellular space]

67. NMN permease (periplasm)
   Nicotinamide ribonucleotide [extracellular space] -> Nicotinamide ribonucleotide [cytosol]

68. Transport of 7,8-diaminononanoate, extracellular
   7-8-Diaminononanoate [cytosol] + H+ [cytosol] -> H+ [extracellular space] + 7-8-Diaminononanoate [extracellular space]

69. S-adenosylmethionine permease SAM3
   S-Adenosyl-L-methionine [extracellular space] + H+ [extracellular space] -> S-Adenosyl-L-methionine [cytosol] + H+ [cytosol]

70. dTTP reversible uniport
   TTP [extracellular space] -> TTP [cytosol]

71. Heme transport via ABC system
   H2O [cytosol] + ATP [cytosol] + Heme [extracellular space] -> ADP [cytosol] + Phosphate [cytosol] + Heme [cytosol] + H+ [cytosol]

72. Thiamine transporter
   H+ [extracellular space] + Thiamin [extracellular space] -> H+ [cytosol] + Thiamin [cytosol]

73. ZN2t4
   Zn2+ [extracellular space] + H+ [cytosol] + K+ [cytosol] -> Zn2+ [cytosol] + H+ [extracellular space] + K+ [extracellular space]

74. NADP transporter
   NADP [extracellular space] -> NADP [cytosol]

75. manganese transport in via proton symport, EC 2.A.55.-.-
   Mn2+ [extracellular space] + H+ [extracellular space] -> Mn2+ [cytosol] + H+ [cytosol]

76. Transport of 8-amino-7-oxononanoate, extracellular
   H+ [extracellular space] + 8-Amino-7-oxononanoate [extracellular space] -> H+ [cytosol] + 8-Amino-7-oxononanoate [cytosol]

77. folate transport via proton simport
   H+ [extracellular space] + Folate [extracellular space] -> H+ [cytosol] + Folate [cytosol]

78. 1,2 diacylglycerol transport via flipping (periplasm to cytoplasm, n-C18:0)
   1,2-Diacyl-sn-glycerol dioctadecanoyl [extracellular space] -> 1,2-Diacyl-sn-glycerol dioctadecanoyl [cytosol]

79. Chloride/proton antiport
   H+ [cytosol] + 2 Cl- [extracellular space] -> H+ [extracellular space] + 2 Cl- [cytosol]

80. TRANS-RXNBWI-115525
   H+ [cytosol] + fe3 [extracellular space] -> H+ [extracellular space] + fe3 [cytosol]

81. Copper transport via ABC system
   Cu2+ [extracellular space] + H2O [cytosol] + ATP [cytosol] -> Cu2+ [cytosol] + ADP [cytosol] + Phosphate [cytosol] + H+ [cytosol]
   Genes: CCZ91142.1 or CCZ90776.1 or CCZ91184.1 or CCZ90650.1 or CCZ90876.1

82. Copper-transporting ATPase, EC 3.6.3.-, 3.6.3.4, 3.A.3.-.-
   H2O [cytosol] + ATP [cytosol] + Cu2+ [cytosol] -> ADP [cytosol] + Phosphate [cytosol] + Cu2+ [extracellular space] + H+ [cytosol]
   Genes: CCZ91142.1 or CCZ90776.1 or CCZ91184.1 or CCZ90650.1 or CCZ90876.1

83. magnesium transport in/out via permease (no H+), EC 1.A.35.-.-
   Mg [cytosol] <-> Mg [extracellular space]
   Genes: CCZ90187.1

84. Mg2+-importing ATPase, EC 3.6.3.2, 7.2.2.m
   H2O [cytosol] + ATP [cytosol] + Mg [extracellular space] -> ADP [cytosol] + Phosphate [cytosol] + H+ [cytosol] + Mg [cytosol]

85. magnesium (Mg+2) transport in/out via proton antiport (periplasm)
   2 H+ [cytosol] + Mg [extracellular space] -> 2 H+ [extracellular space] + Mg [cytosol]

Genes: CCZ91250.1, CCZ91249.1, CCZ91142.1, CCZ90776.1, CCZ91184.1, CCZ90650.1, CCZ90876.1, CCZ91601.1, CCZ91120.1, CCZ90428.1, CCZ90035.1, CCZ91122.1, CCZ90236.1, CCZ91506.1, CCZ91443.1, CCZ91596.1, CCZ91083.1, CCZ91082.1, CCZ90240.1, CCZ90237.1, CCZ91892.1, CCZ90215.1, CCZ90238.1, CCZ91891.1, CCZ90239.1, CCZ91890.1, CCZ91889.1, CCZ91251.1, CCZ91445.1, CCZ91446.1, CCZ91345.1, CCZ91447.1, CCZ91347.1, CCZ91346.1, CCZ91230.1, CCZ90153.1, CCZ91763.1, CCZ91325.1, CCZ91423.1, CCZ90102.1, CCZ90103.1, CCZ90107.1, CCZ91767.1, CCZ90187.1, CCZ91756.1, CCZ91121.1, CCZ91788.1, CCZ89930.1, CCZ90373.1, CCZ90817.1

Subsystem: Transport